SRR9220484.asm1 (Gibbons-Lab/2021_microbiome_course_data): Fatty acid synthesis
Organism: an organism or community that the file does not name
4 reactions and 7 genes.
The model file names no subsystems; reactions are grouped by the subsystem or pathway that their identifiers have in BiGG, VMH, KEGG or MetaCyc, so a group may be only a fragment of its pathway.

reaction | equation | compartment | EC | gene rule | PMID
Fatty acid biosynthesis (n-C14:1) | Dodecanoyl-ACP (n-C12:0ACP) + 2 H+ + Malonyl-[acyl-carrier protein] + NADPH -> Acyl carrier protein + CO2 + H2O + NADP+ + Cis-tetradec-7-enoyl-[acyl-carrier protein] (n-C14:1) | cytosol | - | (k141_114_40 and k141_137_42 and k141_137_45) or (k141_114_40 and k141_137_42 and k141_137_43 and k141_137_45) | -
B-ketoacyl synthetase (octadecanoate) | Acetyl-CoA + 23 H+ + 8 Malonyl CoA + 16 NADPH -> 8 CO2 + 9 CoA + 7 H2O + 16 NADP+ + Octadecanoate (n-C18:0) | cytosol | 2.3.1.41 | (k141_109_53 and k141_137_41 and k141_137_42 and k141_137_43 and k141_137_45) or (k141_114_40 and k141_137_41 and k141_137_42 and k141_137_43 and k141_137_45 and k141_47_97) | -
B-ketoacyl synthetase (n-C18:1) | Acetyl-CoA + 22 H+ + 8 Malonyl CoA + 15 NADPH -> 8 CO2 + 9 CoA + 7 H2O + 15 NADP+ + Octadecenoate (n-C18:1) | cytosol | - | (k141_109_53 and k141_137_41 and k141_137_42 and k141_137_43 and k141_137_45) or (k141_114_40 and k141_137_41 and k141_137_42 and k141_137_43 and k141_137_45 and k141_47_97) | -
B-ketoacyl synthetase (n-C16:1) | Acetyl-CoA + 19 H+ + 7 Malonyl CoA + 13 NADPH -> 7 CO2 + 8 CoA + 6 H2O + Hexadecenoate (n-C16:1) + 13 NADP+ | cytosol | - | (k141_109_53 and k141_137_41 and k141_137_42 and k141_137_43 and k141_137_45) or (k141_114_40 and k141_137_41 and k141_137_42 and k141_137_43 and k141_137_45 and k141_47_97) | -